flavin biosynthesis II (archaea) in Roseicyclus elongatus
Subsystem of Roseibacterium-elongatum (paromita98/RECONSTRUCTION-OF-GENOME-SCALE-METABOLIC-MODEL), a genome-scale metabolic model of Roseicyclus elongatus. It holds 7 reactions and 1 gene.

1. ATP:FMN adenylyltransferase (rxn00122_c0), EC 2.7.7.2
   ATP + FMN ⇌ PPi + FAD  (cytosol)

2. 2,5-Diamino-6-hydroxy-4-(5-phosphoribosylamino)-pyrimidine 2-aminohydrolase (rxn02475_c0), EC 3.5.4.26
   H2O + H+ + 2,5-Diamino-6-(5'-phosphoribosylamino)-4-pyrimidineone → NH3 + 5-Amino-6--5-phosphoribosylaminouracil  (cytosol)

3. D-ribulose 5-phosphate formate-lyase (L-3,4-dihydroxybutan-2-one 4-phosphate-forming) (rxn05040_c0), EC 4.1.99.12
   D-Ribulose5-phosphate → H+ + Formate + 3-4-dihydroxy-2-butanone4-phosphate  (cytosol)
   Genes: NZ_CP004372_1_1766566_1767153

4. 5-amino-6-(D-ribitylamino)uracil butanedionetransferase (rxn03080_c0), EC 2.5.1.78
   4--1-D-Ribitylamino-5-aminouracil + 3-4-dihydroxy-2-butanone4-phosphate ⇌ 2 H2O + Phosphate + H+ + 6-7-Dimethyl-8--1-D-ribityllumazine  (cytosol)

5. 6,7-Dimethyl-8-(1-D-ribityl)lumazine:6,7-dimethyl-8-(1-D-ribityl)lumazine 2,3-butanediyltransferase (rxn00048_c0), EC 2.5.1.9
   H+ + 2 6-7-Dimethyl-8--1-D-ribityllumazine → Riboflavin + 4--1-D-Ribitylamino-5-aminouracil  (cytosol)

6. 2,5-diamino-6-ribitylamino-4(3H)-pyrimidinone 5'-phosphate deaminase (rxn10506_c0), EC 3.5.4.26
   H2O + H+ + 2,5-diamino-6-ribitylamino-4(3H)-pyrimidinone 5'-phosphate → NH3 + 5-Amino-6--5-phosphoribitylaminouracil  (cytosol)

7. pyrimidine phosphatase (rxn05039_c0), EC 3.1.3.104
   H2O + 5-Amino-6--5-phosphoribitylaminouracil → Phosphate + 4--1-D-Ribitylamino-5-aminouracil  (cytosol)